Propanoate metabolism in Limosilactobacillus reuteri
Subsystem of Lactobacillus reuteri strain 103v (Tjmoutinho/Lactobacillus), a genome-scale metabolic model of Limosilactobacillus reuteri. It holds 9 reactions and 15 genes.
The model file names no subsystems; reactions are grouped by the subsystem or pathway that their identifiers have in BiGG, VMH, KEGG or MetaCyc, so a group may be only a fragment of its pathway.

reaction | equation | compartment | EC | gene rule | PMID
rxn00678_c: (S)-2-Methyl-3-oxopropanoyl-CoA:pyruvate carboxyltransferase | Pyruvate + D-methylmalonyl-CoA <=> Oxaloacetate + Propionyl-CoA | cytosol | 2.1.3.1 | 1598_._344_._peg_._306 | -
rxn00258_c: Malonyl-CoA:pyruvate carboxytransferase | Pyruvate + Malonyl-CoA <=> Acetyl-CoA + Oxaloacetate | cytosol | 2.1.3.1 | 1598_._344_._peg_._306 | -
rxn00670_c: propanoyl-CoA:phosphate propanoyltransferase | Phosphate + Propionyl-CoA <=> CoA + Propionyl phosphate | cytosol | 2.3.1.-, 2.3.1.222, 2.3.1.8 | 1598_._344_._peg_._401 | -
rxn00985_c: ATP:propanoate phosphotransferase | ATP + Propionate <=> ADP + Propionyl phosphate | cytosol | 2.7.2.1, 2.7.2.15 | 1598_._344_._peg_._187 or 1598_._344_._peg_._498 | -
rxn01709_c: Propane-1,2-diol hydro-lyase | 1,2-Propanediol => H2O + Propanal | cytosol | 4.2.1.28 | 1598_._344_._peg_._201 or 1598_._344_._peg_._199 or 1598_._344_._peg_._200 | -
rxn01710_c: Propane-1,3-diol:NAD+ 1-oxidoreductase | NADH + H+ + Propanal <=> NAD + Optal | cytosol | 1.1.1.1, 1.1.1.202 | 1598_._344_._peg_._85 | -
rxn00532_c: 3-oxopropanoate:NADP+ oxidoreductase (CoA-malonylating) | NADP + CoA + 3-Oxopropanoate <=> NADPH + H+ + Malonyl-CoA | cytosol | 1.2.1.-, 1.2.1.18, 1.2.1.75 | 1598_._344_._peg_._788 | -
rxn00741_c: 2-Hydroxybutyrate:NAD+ oxidoreductase | NAD + 2-Hydroxybutyrate <=> NADH + H+ + 2-Oxobutyrate | cytosol | 1.1.1.27 | 1598_._344_._peg_._1114 or 1598_._344_._peg_._1473 or 1598_._344_._peg_._1925 or 1598_._344_._peg_._2090 or 1598_._344_._peg_._532 or 1598_._344_._peg_._618 | -
rxn04794_c: propanoyl-CoA:formate C-propanoyltransferase | CoA + 2-Oxobutyrate => Formate + Propionyl-CoA | cytosol | 2.3.1.-, 2.3.1.54 | - | -